Path2Models BMID000000141991: Biosynthesis of vancomycin group antibiotics
Organism: Bacillus cereus (strain B4264)
1 reaction and 3 genes.
The model assigns no subsystems; reactions are grouped by the KEGG pathway of their KEGG reaction, so a group may be only a fragment of its pathway. Arrows are two-way because the pipeline did not curate directions.

1. dTDPglucose 4,6-hydro-lyase (MNXR5009_i), EC 4.2.1.46
   H2O + dTDP-4-dehydro-6-deoxy-alpha-D-glucose <-> dTDP-alpha-D-glucose  (intracellular)
   Genes: BCB4264_A1269 or MetaCyc_GI1K_2539_MONOMER or MetaCyc_GI1K_1262_MONOMER

Genes: BCB4264_A1269, MetaCyc_GI1K_2539_MONOMER, MetaCyc_GI1K_1262_MONOMER